AGORA2 Cutibacterium acnes HL063PA2: Squalene and cholesterol synthesis
Organism: Cutibacterium acnes HL063PA2
4 reactions and 6 genes.

- (R)-5-Diphosphomevalonate + ATP → ADP + Carbon dioxide + Isopentenyl diphosphate + hydrogenphosphate in the cytosol. Diphosphomevalonate Decarboxylase, Cytosol, encoded by WP_002519989.1.
- Isopentenyl diphosphate ⇌ Dimethylallyl diphosphate in the cytosol. Isopentenyl-Diphosphate D-Isomerase (EC 5.3.3.2), encoded by HMPREF9612_RS10985 or WP_002516279.1.
- Farnesyl diphosphate ⇌ alpha-Farnesene + Diphosphate in the cytosol. (2E,6E)-farnesyl-diphosphate diphosphate-lyase(alpha-farnesene-forming), encoded by WP_002517990.1 or HMPREF9612_RS01055.
- ATP + (R)-mevalonate → (R)-5-phosphonatomevalonate(3-) + ADP + proton in the cytosol. Mevalonate Kinase (ATP) Cytosol, encoded by HMPREF9612_RS12020.